One subsystem of Halo-GEM_v1 (Halo-GEM), a genome-scale metabolic model of an organism that the file does not name: 3 reactions and 4 genes.

reaction | equation | compartment | EC | gene rule | PMID
dihydrouracil hydrolase;dihydrouracil amidohydrolase;dihydropyrimidinase;5,6-dihydrouracil dihydropyrimidinase;dihydropyrimidase | 5,6-dihydrouracil + H2O <-> 3-ureidopropanoate + H+ | cytosol | 3.5.2.2 | TD01GL003345 | -
beta-ureidopropionase;beta-alanine synthase | 3-ureidopropanoate + 2 H+ + H2O -> ammonium + beta-alanine + CO2 | cytosol | 3.5.1.6 | TD01GL003344 | -
dihydrouracil dehydrogenase;dihydropyrimidine dehydrogenase;dihydropyrimidine dehydrogenase (NADP+) | 5,6-dihydrouracil + NADP+ <-> NADPH + H+ + uracil | cytosol | 1.3.1.2 | TD01GL003346 or TD01GL003347 | -

Subsystem: uracil degradation I (reductive)